SRR9206224.asm1 (Gibbons-Lab/2021_microbiome_course_data): Nitrogen metabolism
Organism: an organism or community that the file does not name
13 reactions and 11 genes.
The model file names no subsystems; reactions are grouped by the subsystem or pathway that their identifiers have in BiGG, VMH, KEGG or MetaCyc, so a group may be only a fragment of its pathway.

1. Agmatine deaminase (AGMDA), EC 3.5.3.12
   Agmatine + H2O → N-Carbamoylputrescine + Ammonium  (cytosol)
   Genes: k141_6_135

2. N-carbamoylputrescine amidohydrolase (CBPAH)
   N-Carbamoylputrescine + 2 H2O + H+ → Bicarbonate + Ammonium + Putrescine  (cytosol)
   Genes: k141_25_344

3. Urea carboxylase (UREASE), EC 6.3.4.6
   ATP + Bicarbonate + Urea ⇌ ADP + Allophanate + H+ + Phosphate  (cytosol)
   Genes: k141_25_6

4. Allophanate hydrolase (ALPHNH), EC 3.5.1.54
   Allophanate + H2O + 3 H+ → 2 CO2 + 2 Ammonium  (cytosol)
   Genes: k141_25_6

5. Allantoinase (ALLTN), EC 3.5.2.5
   Allantoin + H2O → Allantoate + H+  (cytosol)
   Genes: k141_43_225 or k141_6_129

6. Glycine cleavage system, cytosol (GLYCL_2), EC 1.4.4.2, 1.8.1.4, 2.1.2.10
   CO2 + 5,10-Methylenetetrahydrofolate + NADH + Ammonium → Glycine + NAD+ + 5,6,7,8-Tetrahydrofolate  (cytosol)
   Genes: k141_7_149

7. Carboxylic acid dissociation (H2CO3D)
   CO2 + H2O ⇌ Carbonic acid  (cytosol)
   Genes: k141_4_150

8. Nitrate reductase (NADH) (NITR), EC 1.7.1.1, 1.7.1.2
   H+ + NADH + Nitrate → H2O + NAD+ + Nitrite  (cytosol)
   Genes: k141_19_37

9. Nitrite Reductase (Ubiquinole-8, periplasm) (NTRIR3pp)
   2 H+ [periplasm] + Nitrite [periplasm] + 3 Ubiquinol-8 [cytosol] → 2 H2O [periplasm] + Ammonium [periplasm] + 3 Ubiquinone-8 [cytosol]
   Genes: k141_26_74

10. Nitrite Reductase (Menaquinole-8, periplasm) (NTRIR4pp)
   2 H+ [periplasm] + 3 Menaquinol 8 [cytosol] + Nitrite [periplasm] → 2 H2O [periplasm] + 3 Menaquinone 8 [cytosol] + Ammonium [periplasm]
   Genes: k141_26_74

11. Ureidoglycolate hydrolase (UGLYCH), EC 3.5.1.116, 3.5.3.19
   H2O + 2 H+ + (-)-Ureidoglycolate → CO2 + Glyoxylate + 2 Ammonium  (cytosol)

12. Glutamate dehydrogenase (NAD) (GDH1), EC 1.4.1.2, 1.4.1.3, 1.4.1.4
   L-Glutamate + H2O + NAD+ ⇌ 2-Oxoglutarate + 2 H+ + NADH + Ammonia  (cytosol)
   Genes: k141_25_263

13. L-glutamate ferredoxin oxidoreductase (GLMS_syn), EC 1.4.7.1
   2-Oxoglutarate + 2 Reduced ferredoxin + L-Glutamine + 2 H+ → 2 Oxidized ferredoxin + 2 L-Glutamate  (cytosol)
   Genes: k141_32_32